Purine synthesis in Blautia torques ERR1204037
Subsystem of AGORA2 Blautia torques ERR1204037, a genome-scale metabolic model of Blautia torques ERR1204037, version 2.01. It holds 11 reactions and 9 genes.

- N6-(1,2-Dicarboxyethyl)-AMP <=> AMP + Fumarate in the cytosol. adenylsuccinate lyase (EC 4.3.2.2), encoded by ERR1204037.contigs.RAST.CDS.2235. Rhea 16856; KEGG R01083; MetaNetX MNXR95493.
- (S)-2-[5-Amino-1-(5-phospho-D-ribosyl)imidazole-4-carboxamido]succinate <=> 5-Amino-1-(5-Phospho-D-ribosyl)imidazole-4-carboxamide + Fumarate in the cytosol. adenylosuccinate lyase (EC 4.3.2.2), encoded by ERR1204037.contigs.RAST.CDS.2235. MetaNetX MNXR95494.
- 10-Formyltetrahydrofolate + 5-Amino-1-(5-Phospho-D-ribosyl)imidazole-4-carboxamide <=> 5-Formamido-1-(5-phospho-D-ribosyl)imidazole-4-carboxamide + 5,6,7,8-Tetrahydrofolate in the cytosol. Phosphoribosylaminoimidazolecarboxamide Formyltransferase (EC 2.1.2.3), encoded by ERR1204037.contigs.RAST.CDS.1826 and ERR1204037.contigs.RAST.CDS.1826. Rhea 22195; KEGG R04560; MetaNetX MNXR95639.
- H2O + IMP <=> 5-Formamido-1-(5-phospho-D-ribosyl)imidazole-4-carboxamide in the cytosol. IMP Cyclohydrolase (EC 2.1.2.3, 3.5.4.10), encoded by ERR1204037.contigs.RAST.CDS.1826 and ERR1204037.contigs.RAST.CDS.1826. Rhea 18448; KEGG R01127; MetaNetX MNXR100783.
- L-glutamine + H2O + 5-Phospho-alpha-D-ribose 1-diphosphate => L-glutamate + Diphosphate + 5-Phospho-beta-D-ribosylamine in the cytosol. Glutamine Phosphoribosyldiphosphate Amidotransferase (EC 2.4.2.14), encoded by ERR1204037.contigs.RAST.CDS.2236. Rhea 14908; KEGG R01072; MetaNetX MNXR100287.
- ATP + Glycine + 5-Phospho-beta-D-ribosylamine => ADP + N1-(5-Phospho-D-ribosyl)glycinamide + H+ + phosphate in the cytosol. phosphoribosylglycinamide synthetase (EC 6.3.4.13), encoded by ERR1204037.contigs.RAST.CDS.399. MetaNetX MNXR69784.
- 10-Formyltetrahydrofolate + N1-(5-Phospho-D-ribosyl)glycinamide => N2-Formyl-N1-(5-phospho-D-ribosyl)glycinamide + H+ + 5,6,7,8-Tetrahydrofolate in the cytosol. phosphoribosylglycinamide formyltransferase, irreversible (EC 2.1.2.2), encoded by ERR1204037.contigs.RAST.CDS.400. MetaNetX MNXR2551.
- ATP + N2-Formyl-N1-(5-phospho-D-ribosyl)glycinamide + L-glutamine + H2O => ADP + 2-(Formamido)-N1-(5-phospho-D-ribosyl)acetamidine + L-glutamate + H+ + phosphate in the cytosol. Phosphoribosylformylglycinamidine Synthase (EC 6.3.5.3), encoded by unknown gene and ERR1204037.contigs.RAST.CDS.1439 and ERR1204037.contigs.RAST.CDS.1439. MetaNetX MNXR103165.
- ATP + 2-(Formamido)-N1-(5-phospho-D-ribosyl)acetamidine => ADP + 5-amino-1-(5-phospho-D-ribosyl)imidazole + 2 H+ + phosphate in the cytosol. phosphoribosylaminoimidazole synthase (EC 6.3.3.1), encoded by ERR1204037.contigs.RAST.CDS.401. MetaNetX MNXR103157.
- 5-amino-1-(5-phospho-D-ribosyl)imidazole + ATP + Bicarbonate => 5-amino-1-(5-phospho-D-ribosyl)imidazole-4-carboxylate + ADP + H+ + phosphate in the cytosol. Phosphoribosylaminoimidazole carboxylase (EC 4.1.1.21), encoded by ERR1204037.contigs.RAST.CDS.402 and unknown gene. MetaNetX MNXR79878.
- 5-amino-1-(5-phospho-D-ribosyl)imidazole-4-carboxylate + L-aspartate + ATP => (S)-2-[5-Amino-1-(5-phospho-D-ribosyl)imidazole-4-carboxamido]succinate + ADP + H+ + phosphate in the cytosol. phosphoribosylaminoimidazolesuccinocarboxamide synthase (EC 6.3.2.6), encoded by ERR1204037.contigs.RAST.CDS.2355. MetaNetX MNXR103158.

Genes: ERR1204037.contigs.RAST.CDS.2235, ERR1204037.contigs.RAST.CDS.1826, ERR1204037.contigs.RAST.CDS.402, ERR1204037.contigs.RAST.CDS.400, ERR1204037.contigs.RAST.CDS.2236, ERR1204037.contigs.RAST.CDS.399, ERR1204037.contigs.RAST.CDS.401, ERR1204037.contigs.RAST.CDS.2355, ERR1204037.contigs.RAST.CDS.1439